KBase model GCF_000009145.1, a genome-scale metabolic model of Nitrosomonas europaea ATCC 19718: subsystems with one or two reactions
The model file names no subsystems; reactions are grouped by the subsystem or pathway that their identifiers have in BiGG, VMH, KEGG or MetaCyc, so a group may be only a fragment of its pathway.

Cysteine Metabolism
- H2O + ATP + GTP + Sulfate ⇌ Phosphate + PPi + GDP + H+ + APS in the cytosol. Sulfate adenyltransferase, encoded by ALW85_RS04480 and ALW85_RS04485.

glycerol-3-phosphate to cytochrome bo oxidase electron transfer
- Glycerol-3-phosphate + Ubiquinone-8 → Glycerone-phosphate + Ubiquinol-8 in the cytosol. sn-glycerol 3-phosphate:ubiquinone-8 oxidoreductase (EC 1.1.5.3, 1.1.99.5), encoded by ALW85_RS01955.
- Glycerol-3-phosphate + 2-Demethylmenaquinone 8 → Glycerone-phosphate + 2-Demethylmenaquinol 8 in the cytosol. anaerobic glycerol-3-phosphate dehydrogenase (EC 1.1.5.3, 1.1.99.5), encoded by ALW85_RS01955.

Tyrosine metabolism
- 2,4-Dihydroxyhept-2-enedioate → Pyruvate + 4-Oxobutanoate in the cytosol. rxn01203 (EC 4.1.2.-), encoded by ALW85_RS08785.

Nitrogen metabolism
- NADH + H+ + 2 NO ⇌ H2O + NAD + Nitrous oxide in the cytosol. nitrous-oxide:NAD+ oxidoreductase (EC 1.7.1.14), encoded by ALW85_RS10425 or ALW85_RS10430.
- H+ + H2CO3 ⇌ H2O + CO2 in the cytosol. carbonate hydro-lyase (carbon-dioxide-forming) (EC 4.2.1.1), encoded by ALW85_RS03185 and ALW85_RS06380 and ALW85_RS10030.

Taurine and hypotaurine metabolism
- ATP + Acetate ⇌ ADP + Acetylphosphate in the cytosol. ATP:acetate phosphotransferase (EC 2.7.2.1, 2.7.2.15), encoded by ALW85_RS11140.
- Phosphate + Acetyl-CoA ⇌ CoA + Acetylphosphate in the cytosol. acetyl-CoA:phosphate acetyltransferase (EC 2.3.1.8), encoded by ALW85_RS01575.

Transport, Vacuolar
- H2O [cytosol] → H2O [extracellular space]. H2Ot5, no gene assigned.
- L-Glutamate [extracellular space] + H+ [extracellular space] ⇌ L-Glutamate [cytosol] + H+ [cytosol]. GLUt2, encoded by ALW85_RS11180.

Inositol phosphate metabolism
- H2O + Inositol 1-phosphate → Phosphate + L-Inositol in the cytosol. 1D-myo-Inositol 1-phosphate phosphohydrolase (EC 3.1.3.25), encoded by ALW85_RS10165 and ALW85_RS04080.
- H2O + Inositol 4-phosphate → Phosphate + L-Inositol in the cytosol. 1D-myo-Inositol 4-phosphate phosphohydrolase (EC 3.1.3.25), encoded by ALW85_RS10165 and ALW85_RS04080.

Purine and Pyrimidine Biosynthesis
- S-Dihydroorotate + Menaquinone 8 → Orotate + Menaquinol 8 in the cytosol. dihydroorotic acid (menaquinone-8) (EC 1.3.3.1), encoded by ALW85_RS11605.

Starch and sucrose metabolism
- ATP + Glucose-1-phosphate ⇌ PPi + ADPglucose in the cytosol. ATP:alpha-D-glucose-1-phosphate adenylyltransferase (EC 2.7.7.27), encoded by ALW85_RS10575.

Cyanoamino acid metabolism
- L-Glutamate + L-3-Cyanoalanine ⇌ H2O + gamma-Glutamyl-beta-cyanoalanine in the cytosol. (5-Glutamyl)-peptide:amino-acid 5-glutamyltransferase (EC 2.3.2.2), encoded by ALW85_RS06935.

Teichoic acid biosynthesis
- Isopentenyldiphosphate + all-trans-Hexaprenyl diphosphate → PPi + H+ + all-trans-Heptaprenyl diphosphate in the cytosol. trans-hexaprenyltranstransferase (EC 2.5.1.-, 2.5.1.30), encoded by ALW85_RS09970.

superpathway of phospholipid biosynthesis I (bacteria)
- Glycerol-3-phosphate + strcoa → CoA + 1-octadecanoyl-sn-glycerol 3-phosphate in the cytosol. acyl-CoA:sn-glycerol-3-phosphate 1-O-acyltransferase (EC 2.3.1.15), encoded by ALW85_RS01160 and ALW85_RS08585.

Peptidoglycan Metabolism
- ATP + NH3 + Undecaprenyl-diphospho-N-acetylmuramoyl-(N-acetylglucosamine)-L-alanyl-D-glutamyl-L-lysyl-D-alanyl-D-alanine → ADP + Phosphate + H+ + Undecaprenyl-diphospho-N-acetylmuramoyl-(N-acetylglucosamine)-L-alanyl-D-glutaminyl-L-lysyl-D-alanyl-D-alanine in the cytosol. Undecaprenyl-diphospho-N-acetylmuramoyl-(N-acetylglucosamine)- (EC 6.3.1.2), encoded by ALW85_RS02665.

Galactose metabolism
- ATP + D-Tagatose 6-phosphate ⇌ ADP + H+ + D-Tagatose 1,6-biphosphate in the cytosol. ATP:D-tagatose-6-phosphate 1-phosphotransferase (EC 2.7.1.11, 2.7.1.144, 2.7.1.56), encoded by ALW85_RS10070.
- UDP-glucose ⇌ UDP-galactose in the cytosol. UDPglucose 4-epimerase (EC 5.1.3.2), encoded by ALW85_RS02645 and ALW85_RS03550.

superoxide radicals degradation
- 2 H+ + 2 O2- → O2 + H2O2 in the cytosol. Superoxide:superoxide oxidoreductase (EC 1.15.1.1), encoded by ALW85_RS04550.

superpathway of chorismate metabolism
- H2O + GTP → Formate + H+ + 7,8-Dihydroneopterin 3'-triphosphate in the cytosol. GTP 7,8-8,9-dihydrolase (EC 3.5.4.16), encoded by ALW85_RS06040.
- 1-4-Dihydroxy-2-naphthoate + Farnesylfarnesylgeraniol → CO2 + PPi + 2-Demethylmenaquinol 8 in the cytosol. 1,4-dihydroxy-2-naphthoate octaprenyltransferase (EC 2.5.1.74), no gene assigned.

Lysine degradation
- 2-Oxo-6-aminocaproate → H2O + H+ + delta1-Piperideine-2-carboxylate in the cytosol. 6-Amino-2-oxohexanoate cyclation, no gene assigned.
- NADH + H+ + Crotonyl-CoA → NAD + Butyryl-CoA in the cytosol. Butanoyl-CoA:(acceptor) 2,3-oxidoreductase (EC 1.3.1.44, 1.3.8.1), encoded by ALW85_RS08085.

Citric Acid Cycle
- Fumarate + Menaquinol 8 ⇌ Succinate + Menaquinone 8 in the cytosol. fumarate reductase (EC 1.3.99.1), encoded by ALW85_RS05455 or (ALW85_RS05445 and ALW85_RS05450) or (ALW85_RS05455 and ALW85_RS12360).
- Fumarate + 2-Demethylmenaquinol 8 ⇌ Succinate + 2-Demethylmenaquinone 8 in the cytosol. fumarate reductase (EC 1.3.99.1), encoded by ALW85_RS05455 or (ALW85_RS05445 and ALW85_RS05450) or (ALW85_RS05455 and ALW85_RS12360).

Oxidoreduction of electron transfer metabolites
- NADH [cytosol] + 4.5 H+ [cytosol] + Ubiquinone-8 [cytosol] ⇌ NAD [cytosol] + 3.5 H+ [extracellular space] + Ubiquinol-8 [cytosol]. NADH dehydrogenase (ubiquinone-8 & 3.5 protons) (EC 1.6.5.3), encoded by ALW85_RS09195 and ALW85_RS09205 and ALW85_RS09250 and ALW85_RS09245 and ALW85_RS09210 and ALW85_RS09230 and ALW85_RS09240 and ALW85_RS09235 and ALW85_RS09215 and ALW85_RS09190 and ALW85_RS09200 and ALW85_RS09220 and ALW85_RS09225 and ALW85_RS09185.

rubber biosynthesis
- Isopentenyldiphosphate + Farnesyldiphosphate → PPi + H+ + trans,trans,cis-Geranylgeranyl diphosphate in the cytosol. Farnesyl diphosphate:Isopentenyl diphosphate farnesyl cistransferase (EC 2.5.1.-), encoded by ALW85_RS08920.

Phenylalanine metabolism
- NAD + 4 H+ + (3S)-3-Hydroxyadipyl-CoA ⇌ NADH + 3-Oxoadipyl-CoA in the cytosol. (S)-3-hydroxyacyl-CoA:NAD+ oxidoreductase (EC 1.1.1.157, 1.1.1.35), encoded by ALW85_RS07985.
- 2-Oxoglutarate + L-Phenylalanine ⇌ L-Glutamate + Phenylpyruvate in the cytosol. L-Phenylalanine:2-oxoglutarate aminotransferase (EC 2.6.1.1, 2.6.1.5, 2.6.1.57), encoded by ALW85_RS03390 and ALW85_RS01775.

heterolactic fermentation
- NAD + 6-Phospho-D-gluconate ⇌ NADH + CO2 + D-Ribulose5-phosphate in the cytosol. rxn11040 (EC 1.1.1.343, 1.1.1.44), encoded by ALW85_RS02100.

ATP biosynthesis
- ADP [cytosol] + Phosphate [cytosol] + 4 H+ [extracellular space] ⇌ H2O [cytosol] + ATP [cytosol] + 3 H+ [cytosol]. F(1)-ATPase (EC 3.6.3.14, 7.1.2.2), encoded by ALW85_RS01070 and ALW85_RS01075 and ALW85_RS01055 and ALW85_RS01065 and ALW85_RS01060.

adenosylcobalamin biosynthesis II (aerobic)
- S-Adenosyl-L-methionine + UroporphyrinogenIII ⇌ S-Adenosyl-homocysteine + H+ + Precorrin 1 in the cytosol. S-adenosyl-L-methionine:uroporphyrinogen-III C-methyltransferase (EC 2.1.1.107), encoded by ALW85_RS02810.
- S-Adenosyl-L-methionine + Precorrin 1 ⇌ S-Adenosyl-homocysteine + Precorrin 2 in the cytosol. S-adenosyl-L-methionine:precorrin-1 C-methyltransferase (EC 2.1.1.107), encoded by ALW85_RS02810.

Butanoate metabolism
- ATP + CoA + Acetoacetate → PPi + AMP + H+ + Acetoacetyl-CoA in the cytosol. Acetoacetate:CoA ligase (AMP-forming) (EC 6.2.1.16), encoded by ALW85_RS05840 and ALW85_RS11680 and ALW85_RS08090.

superpathway of methylglyoxal degradation
- D-Lactate + Ubiquinone-8 → Pyruvate + Ubiquinol-8 in the cytosol. D-lactate dehydrogenase (EC 1.1.-.-, 1.1.2.4, 1.1.5.-), encoded by ALW85_RS04705.

aerobic respiration I (cytochrome c)
- NADH + H+ + Ubiquinone-8 → NAD + Ubiquinol-8 in the cytosol. dihydronicotinamide adenine dinucleotide-coenzyme Q reductase (EC 1.6.5.2, 1.6.5.3, 1.6.5.9), encoded by ALW85_RS11580.
- Succinate + Ubiquinone-8 ⇌ Fumarate + Ubiquinol-8 in the cytosol. fumarate reductase complex (i.e. FRD, involved in anaerobic respiration, repressed in aerobic respiration) (EC 1.3.5.1, 1.3.99.1), encoded by ALW85_RS05455 or (ALW85_RS05445 and ALW85_RS05450) or (ALW85_RS05455 and ALW85_RS12360).

ophiobolin F biosynthesis
- Isopentenyldiphosphate + Geranylgeranyl diphosphate → PPi + H+ + pendp in the cytosol. geranylgeranyl-diphosphate:isopentenyl-diphosphate transtransferase (EC 2.5.1.81), encoded by ALW85_RS09970.

enterobacterial common antigen biosynthesis
- UDP-N-acetylglucosamine + Undecaprenylphosphate ⇌ UMP + Undecaprenyl diphospho N-acetyl-glucosamine in the cytosol. UDP-N-acetyl-D-glucosamine:undecaprenyl-phosphate N-acetyl-D-glucosamine phosphotransferase (EC 2.7.8.33), encoded by ALW85_RS11915.

Quinone Biosynthesis
- Isopentenyldiphosphate + pendp → PPi + H+ + all-trans-Hexaprenyl diphosphate in the cytosol. PPTT (EC 2.5.1.-, 2.5.1.33), encoded by ALW85_RS09970.

Selenocompound metabolism
- H2O + ATP + Selenide ⇌ Phosphate + AMP + 2 H+ + Selenophosphate in the cytosol. ATP:selenide, water phosphotransferase (EC 2.7.9.3), encoded by ALW85_RS03835.

long-chain fatty acid activation
- ATP + CoA + ocdca → PPi + AMP + H+ + strcoa in the cytosol. acyl-coenzyme A ligase (EC 6.2.1.3), encoded by ALW85_RS11680 and ALW85_RS05840 and ALW85_RS08090.
- ATP + CoA + Myristic acid → PPi + AMP + H+ + Myristoyl-CoA in the cytosol. acyl-coenzyme A ligase (EC 6.2.1.3), encoded by ALW85_RS11680 and ALW85_RS05840 and ALW85_RS08090.

Valine, leucine, and isoleucine metabolism
- NAD + 3-Hydroxyisobutyrate ⇌ NADH + H+ + 3-Oxo-2-methylpropanoate in the cytosol. 3-Hydroxy-2-methylpropanoate:NAD+ oxidoreductase (EC 1.1.1.31), encoded by ALW85_RS07985.
- NAD + 2-Isopropylmalate → NADH + CO2 + 4MOP in the cytosol. 3-isopropylmalate dehydrogenase, no gene assigned.

Carbon fixation pathways in prokaryotes
- Fumarate + FADH2 → FAD + Succinate + H+ in the cytosol. Succinate:(acceptor) oxidoreductase (EC 1.3.99.1), encoded by ALW85_RS05445 or ALW85_RS05450 or (ALW85_RS05455 and ALW85_RS12360).

Glycerolipid metabolism
- NAD + Glycerol ⇌ NADH + H+ + D-Glyceraldehyde in the cytosol. Glycerol:NAD+ oxidoreductase (EC 1.1.1.-, 1.1.1.1, 1.1.1.21), encoded by ALW85_RS04295.

superpathway of cytosolic glycolysis (plants), pyruvate dehydrogenase and TCA cycle
- NAD + CoA + 2-Oxoglutarate ⇌ NADH + CO2 + Succinyl-CoA in the cytosol. 2-Oxoglutarate dehydrogenase complex (EC 1.2.1.M9, 1.2.4.2, 1.8.1.4), encoded by ALW85_RS12375 or ALW85_RS12095 or ALW85_RS12380.

Channel-type facilitator
- H+ [extracellular space] + K+ [cytosol] ⇌ H+ [cytosol] + K+ [extracellular space]. potassium transport out via proton antiport (EC 2.A.37.-.-), encoded by ALW85_RS09565 or ALW85_RS09560.

Nucleotide Metabolism
- AMP + Triphosphate ⇌ ADP + PPi in the cytosol. adenylate kinase (Inorganic triphosphate), encoded by ALW85_RS10065.

superpathway of histidine, purine, and pyrimidine biosynthesis
- S-Dihydroorotate + Ubiquinone-8 → Orotate + Ubiquinol-8 in the cytosol. (S)-dihydroorotate:quinone oxidoreductase (EC 1.3.3.1, 1.3.5.2), encoded by ALW85_RS11605.

Transport, Outer Membrane Porin
- K+ [extracellular space] ⇌ K+ [cytosol]. Potassium uptake (EC 1.A.1.-.-), encoded by ALW85_RS10130.

sedoheptulose bisphosphate bypass
- ATP + Sedoheptulose7-phosphate ⇌ ADP + H+ + Sedoheptulose 1,7-bisphosphate in the cytosol. ATP:Sedoheptulose 7-phosphate 1-phosphotransferase (EC 2.7.1.11), encoded by ALW85_RS10070.

pentose phosphate pathway (oxidative branch) I
- NADP + D-glucose-6-phosphate ⇌ NADPH + H+ + 6-phospho-D-glucono-1-5-lactone in the cytosol. D-glucose-6-phosphate:NADP+ 1-oxidoreductase (EC 1.1.1.363, 1.1.1.49), encoded by ALW85_RS02105.

Fatty acid activation
- ATP + CoA + octadecenoate → PPi + AMP + Octadecenoyl-CoA in the cytosol. fatty-acid--CoA ligase (octadecenoate), encoded by ALW85_RS05840 and ALW85_RS11680 and ALW85_RS08090.

Transport, extracellular
- Ca2+ [extracellular space] + H+ [cytosol] → Ca2+ [cytosol] + H+ [extracellular space]. calcium transport in/out via proton antiporter (EC 2.A.19.-.-), no gene assigned.

Lipids
- 12 NADPH + Acetyl-CoA + 17 H+ + 6 Malonyl-CoA → 5 H2O + 12 NADP + 7 CoA + 6 CO2 + Myristic acid in the cytosol. b-ketoacyl synthetase (n-C14:0), no gene assigned.

Lipid A-core biosynthesis (E. coli K-12)
- 3 H+ + kdo2-lipid a + ADP-L-glycero-D-manno-heptose → ADP + heptosyl-kdo2-lipidA in the cytosol. heptosyltransferase I (LPS core synthesis) (EC 2.4.-.-), no gene assigned.
- ADP-L-glycero-D-manno-heptose + heptosyl-kdo2-lipidA → ADP + heptosyl-heptosyl-kdo2-lipidA in the cytosol. heptosyltransferase II (LPS core synthesis) (EC 2.-.-.-), no gene assigned.

L-leucine degradation I
- NAD + CoA + 4MOP → NADH + CO2 + Isovaleryl-CoA in the cytosol. 4-methyl-2-oxopentanoate:NAD+ oxidoreductase (CoA-mehtylpropanoylating) (EC 1.2.1.25), no gene assigned.

L-lysine biosynthesis I
- Pyruvate + L-Aspartate4-semialdehyde → 2 H2O + H+ + Dihydrodipicolinate in the cytosol. L-Aspartate-4-semialdehyde hydro-lyase (adding pyruvate and cyclizing) (EC 4.2.1.52), no gene assigned.

Fatty acid synthesis
- 16 NADPH + 15 H+ + Acetoacetyl-ACP + 7 Malonyl-acyl-carrierprotein- → 8 H2O + 16 NADP + 7 CO2 + 7 ACP + Octadecanoyl-ACP in the cytosol. Fatty acid biosynthesis (n-C18:0), no gene assigned.

L-isoleucine degradation I
- NAD + CoA + 3MOP → NADH + CO2 + 2-Methylbutyryl-CoA in the cytosol. (S)-3-methyl-2-oxopentanoate:NAD+ 2-oxidoreductase (CoA-methylbutanoylating) (EC 1.2.1.-, 1.2.1.25), no gene assigned.

superpathway of (Kdo)2-lipid A biosynthesis
- D-Ribulose5-phosphate → D-Arabinose5-phosphate in the cytosol. D-arabinose-5-phosphate aldose-ketose-isomerase (EC 5.3.1.13), no gene assigned.

Threonine and Lysine Metabolism
- NADPH + NH3 + 2 H+ + tetrahydrodipicolinate → NADP + meso-2,6-Diaminopimelate in the cytosol. diaminopimelate dehydrogenase, no gene assigned.